Streptomycin biosynthesis in Porphyromonadaceae bacterium UBA4702
Subsystem of 1952582.0 (lanl/friendlyNets), a genome-scale metabolic model of Porphyromonadaceae bacterium UBA4702. It holds 5 reactions and 6 genes.
The model file names no subsystems; reactions are grouped by the subsystem or pathway that their identifiers have in BiGG, VMH, KEGG or MetaCyc, so a group may be only a fragment of its pathway.

1. dTTP:alpha-D-glucose-1-phosphate thymidylyltransferase, EC 2.7.7.24
   Glucose-1-phosphate + TTP → PPi + dTDPglucose  (cytosol)
   Genes: MCI5626922.1

2. dTDPglucose 4,6-hydro-lyase, EC 4.2.1.46
   dTDPglucose → H2O + dTDP-4-oxo-6-deoxy-D-glucose  (cytosol)
   Genes: MCI5626925.1

3. dTDP-4-dehydro-6-deoxy-D-glucose 3,5-epimerase, EC 5.1.3.13
   dTDP-4-oxo-6-deoxy-D-glucose ⇌ dTDP-4-oxo-L-rhamnose  (cytosol)
   Genes: MCI5626923.1

4. dTDP-6-deoxy-L-mannose:NADP+ 4-oxidoreductase, EC 1.1.1.133
   dTDP-rhamnose + NADP ⇌ NADPH + H+ + dTDP-4-oxo-L-rhamnose  (cytosol)
   Genes: MCI5626924.1

5. 1D-myo-inositol-3-phosphate lyase (isomerizing), EC 5.5.1.4
   D-glucose-6-phosphate ⇌ Inositol 3-phosphate  (cytosol)
   Genes: MCI5627167.1 or MCI5626001.1

Genes: MCI5626923.1, MCI5626925.1, MCI5626922.1, MCI5627167.1, MCI5626001.1, MCI5626924.1